Model Exported from COBRA Toolbox (emilpaulitz/PCM): MetaCyc:1,4-dihydroxy-2-naphthoate biosynthesis II (plants)
Organism: an organism or community that the file does not name
10 reactions and 3 genes.

reaction | equation | compartment | EC | gene rule | PMID
4-(2-carboxyphenyl)-4-oxobutanoyl-CoA dehydratase (cyclizing) | 2-Succinylbenzoyl-CoA + 0.446876 prot_standard => H2O, water + 1,4-Dihydroxy-2-naphthoyl-CoA | chloroplast | 4.1.3.36 | - | -
1,4-dihydroxy-2-naphthoyl-CoA hydrolase | H2O, water + 1,4-Dihydroxy-2-naphthoyl-CoA + 0.446876 prot_standard => 4 H+, proton + 1,4-Dihydroxy-2-naphthoate + CoA | chloroplast | 3.1.2.28 | - | -
chorismate hydroxymutase | 2 H+, proton + Chorismate + 2.85024 prot_Q9M9V6 => Isochorismate | chloroplast | 5.4.4.2 | At1g18870 | -
chorismate hydroxymutase (reversible) | Isochorismate + 9.62747 prot_Q9M9V6 => 2 H+, proton + Chorismate | chloroplast | 5.4.4.2 | At1g18870 | -
chorismate hydroxymutase | 2 H+, proton + Chorismate + 2.85887 prot_Q9S7H8 => Isochorismate | chloroplast | 5.4.4.2 | At1g74710 | -
chorismate hydroxymutase (reversible) | Isochorismate + 9.65664 prot_Q9S7H8 => 2 H+, proton + Chorismate | chloroplast | 5.4.4.2 | At1g74710 | -
1,4-dihydroxy-2-naphthoyl-CoA hydrolase (reversible) | 4 H+, proton + 1,4-Dihydroxy-2-naphthoate + CoA + 0.446876 prot_standard => H2O, water + 1,4-Dihydroxy-2-naphthoyl-CoA | chloroplast | 3.1.2.28 | - | -
2-succinyl-5-enolpyruvyl-6-hydroxy-3-cyclohexene-1-carboxylate synthase | alpha-Ketoglutarate, 2-Oxoglutarate + 2 H+, proton + Isochorismate + 1056.57 prot_Q15KI9 => 2-Succinyl-5-enolpyruvyl-6-hydroxy-3-cyclohexene-1-carboxylate + CO2, carbon dioxide | chloroplast | 2.2.1.9 | At1g68890/At1g68900 | -
2-succinyl-6-hydroxy-2,4-cyclohexadiene-1-carboxylate synthase | 2-Succinyl-5-enolpyruvyl-6-hydroxy-3-cyclohexene-1-carboxylate + 0.316337 prot_Q15KI9 => Pyruvate + H+, proton + (1R,6R)-6-Hydroxy-2-succinylcyclohexa-2,4-diene-1-carboxylate | chloroplast | 4.2.99.20 | At1g68890/At1g68900 | -
(1R,6R)-6-hydroxy-2-succinylcyclohexa-2,4-diene-1-carboxylate hydrolyase (2-succinylbenzoate-forming) | (1R,6R)-6-Hydroxy-2-succinylcyclohexa-2,4-diene-1-carboxylate + 0.433019 prot_Q15KI9 => H2O, water + 2-Succinylbenzoate | chloroplast | 4.2.1.113 | At1g68890/At1g68900 | -

Genes: At1g18870, At1g74710, At1g68890/At1g68900